Thiamine metabolism in Campylobacter jejuni subsp jejuni LMG 23218
Subsystem of AGORA2 Campylobacter jejuni subsp jejuni LMG 23218, a genome-scale metabolic model of Campylobacter jejuni subsp jejuni LMG 23218, version 2.01. It holds 10 reactions and 14 genes.

reaction | equation | compartment | EC | gene rule | PMID
AHMMPS: 4-amino-5-hydroxymethyl-2-methylpyrimidine synthetase | 5-amino-1-(5-phospho-D-ribosyl)imidazole + H2O -> 4-Amino-5-hydroxymethyl-2-methylpyrimidine + glycolaldehyde + 0.5 O2 + phosphate | cytosol | - | CJE102_RS08540 | -
HMPK1: hydroxymethylpyrimidine kinase (ATP) | 4-Amino-5-hydroxymethyl-2-methylpyrimidine + ATP -> 4-Amino-2-methyl-5-phosphomethylpyrimidine + ADP + H+ | cytosol | 2.7.1.49 | CJE102_RS06550 | -
PMPK: phosphomethylpyrimidine kinase | 4-Amino-2-methyl-5-phosphomethylpyrimidine + ATP -> 2-Methyl-4-amino-5-hydroxymethylpyrimidine diphosphate + ADP | cytosol | 2.7.4.7 | 889240.3.415_18.peg | -
TMPPP: thiamine-phosphate diphosphorylase | 2-Methyl-4-amino-5-hydroxymethylpyrimidine diphosphate + 4-Methyl-5-(2-phosphoethyl)-thiazole + H+ -> Diphosphate + Thiamin monophosphate | cytosol | 2.5.1.3 | CJE102_RS06555 | -
TMPK: thiamine-phosphate kinase | ATP + Thiamin monophosphate -> ADP + Thiamine diphosphate | cytosol | 2.7.4.16 | WP_002867254.1 or CJE102_RS05330 | -
TMPPP_1: Thiamine-phosphate diphosphorylase | 2-Methyl-4-amino-5-hydroxymethylpyrimidine diphosphate + 4-Methyl-5-[2-(phosphonooxy)ethyl]-1,3-thiazole-2-carboxylate + 2 H+ <-> CO2 + Diphosphate + Thiamin monophosphate | cytosol | - | 889240.3.377_5.peg or 889240.3.414_5.peg | -
AMPMS2: 4-amino-2-methyl-5-phosphomethylpyrimidine synthetase | 5-amino-1-(5-phospho-D-ribosyl)imidazole + H2O + NAD+ -> 4-Amino-2-methyl-5-phosphomethylpyrimidine + 2 Formate + 3 H+ + NADH | cytosol | - | - | -
AMPMS3: 4-amino-2-methyl-5-phosphomethylpyrimidine synthetase | 5-amino-1-(5-phospho-D-ribosyl)imidazole + S-Adenosyl-L-methionine -> 4-Amino-2-methyl-5-phosphomethylpyrimidine + carbon monoxide + 5-Deoxyadenosine + Formate + 2 H+ + L-methionine | cytosol | - | 889240.3.21_16.peg | -
DXYTST: Thiazole synthase | 1-deoxy-D-xylulose 5-phosphate + Iminoglycine + Thiocarboxy-[ThiS protein] <-> 2-[(2R,5Z)-2-Carboxy-4-methylthiazol-5(2H)-ylidene]ethyl phosphate + 2 H2O + H+ + [ThiS protein] | cytosol | - | 889240.3.379.peg | -
THZPSN: thiazole phosphate synthesis | ATP + L-cysteine + 1-deoxy-D-xylulose 5-phosphate + L-tyrosine -> 4-Hydroxy-benzyl alcohol + 4-Methyl-5-(2-phosphoethyl)-thiazole + L-alanine + AMP + CO2 + H2O + H+ + Diphosphate | cytosol | - | CJE102_RS06725 and CJE102_RS05895 and unknown gene and CJE102_RS06720 and unknown gene and CJE102_RS06730 | -